Reactions with no subsystem in an organism or community that the file does not name (part 138 of 174)
Subsystem of irreversible_cochliobolus_maize_leaf_community (niazchebuet/mazie_CH), a genome-scale metabolic model of an organism or community that the file does not name. It holds 3767 reactions and 3447 genes.

3104. (fwd) (MR00450[q]_FWD)
   Indole-3-Ketol + NAD -> 3-Indoleglyoxal + NADH + H+  (q)
   Genes: GRMZM2G070279 or GRMZM2G002304 or GRMZM2G070279 or GRMZM2G344911 or GRMZM2G070279 or GRMZM2G445384 or GRMZM2G070279 or GRMZM2G018251 or GRMZM2G070279 or GRMZM2G316789 or GRMZM2G070279 or GRMZM2G374313 or GRMZM2G070279 or GRMZM2G097981 or GRMZM2G070279 or GRMZM2G000586 or GRMZM2G070279 or GRMZM2G403313 or GRMZM2G070279 or GRMZM2G152258 or GRMZM2G070279 or GRMZM2G358051 or GRMZM2G070279 or GRMZM2G135277 or GRMZM2G070279 or GRMZM2G118183 or GRMZM2G070279 or GRMZM2G416110 or GRMZM2G070279 or GRMZM2G099696 or GRMZM2G070279 or GRMZM2G025243 or GRMZM2G070279 or GRMZM2G059361 or GRMZM2G070279 or GRMZM5G853065 or GRMZM2G070279 or GRMZM2G141256 or GRMZM2G070279 or GRMZM2G128577 or GRMZM2G070279 or GRMZM2G308351 or GRMZM2G070279 or GRMZM2G109743 or GRMZM2G070279 or GRMZM2G053958 or GRMZM2G070279 or GRMZM2G147191 or GRMZM2G070279 or GRMZM2G076981 or GRMZM2G070279 or GRMZM2G006119 or GRMZM2G070279 or GRMZM2G025885 or GRMZM2G070279 or GRMZM2G018037 or GRMZM2G070279 or GRMZM2G041694 or GRMZM2G070279 or sca1 or GRMZM2G070279 or gpm720 or GRMZM2G070279 or GRMZM2G043602 or GRMZM2G070279 or GRMZM2G128146 or GRMZM2G070279 or gl8 or GRMZM2G070279 or fdh1 or GRMZM2G070279 or adh2 or GRMZM2G070279 or GRMZM2G047800 or GRMZM2G070279 or GRMZM2G087323 or GRMZM2G070279 or GRMZM2G149272 or GRMZM2G070279 or GRMZM2G005107 or GRMZM2G070279 or GRMZM2G065171 or GRMZM2G070279 or GRMZM2G108338 or GRMZM2G070279 or GRMZM2G351023 or GRMZM2G070279 or GRMZM2G069523 or GRMZM2G070279 or GRMZM2G003692 or GRMZM2G070279 or GRMZM2G308463 or GRMZM2G070279 or GRMZM2G066840 or GRMZM2G070279 or GRMZM2G154007 or GRMZM2G070279 or GRMZM2G397055 or GRMZM2G070279 or GRMZM2G141799 or GRMZM2G070279 or ts2 or GRMZM2G070279 or GRMZM2G464885 or GRMZM2G070279 or GRMZM2G152981 or GRMZM2G070279 or GRMZM2G152975 or GRMZM2G070279 or GRMZM2G115442 or GRMZM2G070279 or adh1 or GRMZM2G070279 or GRMZM2G156739 or GRMZM2G002304 or GRMZM2G344911 or GRMZM2G002304 or GRMZM2G445384 or GRMZM2G002304 or GRMZM2G018251 or GRMZM2G002304 or GRMZM2G316789 or GRMZM2G002304 or GRMZM2G374313 or GRMZM2G002304 or GRMZM2G097981 or GRMZM2G002304 or GRMZM2G000586 or GRMZM2G002304 or GRMZM2G403313 or GRMZM2G002304 or GRMZM2G152258 or GRMZM2G002304 or GRMZM2G358051 or GRMZM2G002304 or GRMZM2G135277 or GRMZM2G002304 or GRMZM2G118183 or GRMZM2G002304 or GRMZM2G416110 or GRMZM2G002304 or GRMZM2G099696 or GRMZM2G002304 or GRMZM2G025243 or GRMZM2G002304 or GRMZM2G059361 or GRMZM2G002304 or GRMZM5G853065 or GRMZM2G002304 or GRMZM2G141256 or GRMZM2G002304 or GRMZM2G128577 or GRMZM2G002304 or GRMZM2G308351 or GRMZM2G002304 or GRMZM2G109743 or GRMZM2G002304 or GRMZM2G053958 or GRMZM2G002304 or GRMZM2G147191 or GRMZM2G002304 or GRMZM2G076981 or GRMZM2G002304 or GRMZM2G006119 or GRMZM2G002304 or GRMZM2G025885 or GRMZM2G002304 or GRMZM2G018037 or GRMZM2G002304 or GRMZM2G041694 or GRMZM2G002304 or sca1 or GRMZM2G002304 or gpm720 or GRMZM2G002304 or GRMZM2G043602 or GRMZM2G002304 or GRMZM2G128146 or GRMZM2G002304 or gl8 or GRMZM2G002304 or fdh1 or GRMZM2G002304 or adh2 or GRMZM2G002304 or GRMZM2G047800 or GRMZM2G002304 or GRMZM2G087323 or GRMZM2G002304 or GRMZM2G149272 or GRMZM2G002304 or GRMZM2G005107 or GRMZM2G002304 or GRMZM2G065171 or GRMZM2G002304 or GRMZM2G108338 or GRMZM2G002304 or GRMZM2G351023 or GRMZM2G002304 or GRMZM2G069523 or GRMZM2G002304 or GRMZM2G003692 or GRMZM2G002304 or GRMZM2G308463 or GRMZM2G002304 or GRMZM2G066840 or GRMZM2G002304 or GRMZM2G154007 or GRMZM2G002304 or GRMZM2G397055 or GRMZM2G002304 or GRMZM2G141799 or GRMZM2G002304 or ts2 or GRMZM2G002304 or GRMZM2G464885 or GRMZM2G002304 or GRMZM2G152981 or GRMZM2G002304 or GRMZM2G152975 or GRMZM2G002304 or GRMZM2G115442 or GRMZM2G002304 or adh1 or GRMZM2G002304 or GRMZM2G156739 or GRMZM2G344911 or GRMZM2G445384 or GRMZM2G344911 or GRMZM2G018251 or GRMZM2G344911 or GRMZM2G316789 or GRMZM2G344911 or GRMZM2G374313 or GRMZM2G344911 or GRMZM2G097981 or GRMZM2G344911 or GRMZM2G000586 or GRMZM2G344911 or GRMZM2G403313 or GRMZM2G344911 or GRMZM2G152258 or GRMZM2G344911 or GRMZM2G358051 or GRMZM2G344911 or GRMZM2G135277 or GRMZM2G344911 or GRMZM2G118183 or GRMZM2G344911 or GRMZM2G416110 or GRMZM2G344911 or GRMZM2G099696 or GRMZM2G344911 or GRMZM2G025243 or GRMZM2G344911 or GRMZM2G059361 or GRMZM2G344911 or GRMZM5G853065 or GRMZM2G344911 or GRMZM2G141256 or GRMZM2G344911 or GRMZM2G128577 or GRMZM2G344911 or GRMZM2G308351 or GRMZM2G344911 or GRMZM2G109743 or GRMZM2G344911 or GRMZM2G053958 or GRMZM2G344911 or GRMZM2G147191 or GRMZM2G344911 or GRMZM2G076981 or GRMZM2G344911 or GRMZM2G006119 or GRMZM2G344911 or GRMZM2G025885 or GRMZM2G344911 or GRMZM2G018037 or GRMZM2G344911 or GRMZM2G041694 or GRMZM2G344911 or sca1 or GRMZM2G344911 or gpm720 or GRMZM2G344911 or GRMZM2G043602 or GRMZM2G344911 or GRMZM2G128146 or GRMZM2G344911 or gl8 or GRMZM2G344911 or fdh1 or GRMZM2G344911 or adh2 or GRMZM2G344911 or GRMZM2G047800 or GRMZM2G344911 or GRMZM2G087323 or GRMZM2G344911 or GRMZM2G149272 or GRMZM2G344911 or GRMZM2G005107 or GRMZM2G344911 or GRMZM2G065171 or GRMZM2G344911 or GRMZM2G108338 or GRMZM2G344911 or GRMZM2G351023 or GRMZM2G344911 or GRMZM2G069523 or GRMZM2G344911 or GRMZM2G003692 or GRMZM2G344911 or GRMZM2G308463 or GRMZM2G344911 or GRMZM2G066840 or GRMZM2G344911 or GRMZM2G154007 or GRMZM2G344911 or GRMZM2G397055 or GRMZM2G344911 or GRMZM2G141799 or GRMZM2G344911 or ts2 or GRMZM2G344911 or GRMZM2G464885 or GRMZM2G344911 or GRMZM2G152981 or GRMZM2G344911 or GRMZM2G152975 or GRMZM2G344911 or GRMZM2G115442 or GRMZM2G344911 or adh1 or GRMZM2G344911 or GRMZM2G156739 or GRMZM2G445384 or GRMZM2G018251 or GRMZM2G445384 or GRMZM2G316789 or GRMZM2G445384 or GRMZM2G374313 or GRMZM2G445384 or GRMZM2G097981 or GRMZM2G445384 or GRMZM2G000586 or GRMZM2G445384 or GRMZM2G403313 or GRMZM2G445384 or GRMZM2G152258 or GRMZM2G445384 or GRMZM2G358051 or GRMZM2G445384 or GRMZM2G135277 or GRMZM2G445384 or GRMZM2G118183 or GRMZM2G445384 or GRMZM2G416110 or GRMZM2G445384 or GRMZM2G099696 or GRMZM2G445384 or GRMZM2G025243 or GRMZM2G445384 or GRMZM2G059361 or GRMZM2G445384 or GRMZM5G853065 or GRMZM2G445384 or GRMZM2G141256 or GRMZM2G445384 or GRMZM2G128577 or GRMZM2G445384 or GRMZM2G308351 or GRMZM2G445384 or GRMZM2G109743 or GRMZM2G445384 or GRMZM2G053958 or GRMZM2G445384 or GRMZM2G147191 or GRMZM2G445384 or GRMZM2G076981 or GRMZM2G445384 or GRMZM2G006119 or GRMZM2G445384 or GRMZM2G025885 or GRMZM2G445384 or GRMZM2G018037 or GRMZM2G445384 or GRMZM2G041694 or GRMZM2G445384 or sca1 or GRMZM2G445384 or gpm720 or GRMZM2G445384 or GRMZM2G043602 or GRMZM2G445384 or GRMZM2G128146 or GRMZM2G445384 or gl8 or GRMZM2G445384 or fdh1 or GRMZM2G445384 or adh2 or GRMZM2G445384 or GRMZM2G047800 or GRMZM2G445384 or GRMZM2G087323 or GRMZM2G445384 or GRMZM2G149272 or GRMZM2G445384 or GRMZM2G005107 or GRMZM2G445384 or GRMZM2G065171 or GRMZM2G445384 or GRMZM2G108338 or GRMZM2G445384 or GRMZM2G351023 or GRMZM2G445384 or GRMZM2G069523 or GRMZM2G445384 or GRMZM2G003692 or GRMZM2G445384 or GRMZM2G308463 or GRMZM2G445384 or GRMZM2G066840 or GRMZM2G445384 or GRMZM2G154007 or GRMZM2G445384 or GRMZM2G397055 or GRMZM2G445384 or GRMZM2G141799 or GRMZM2G445384 or ts2 or GRMZM2G445384 or GRMZM2G464885 or GRMZM2G445384 or GRMZM2G152981 or GRMZM2G445384 or GRMZM2G152975 or GRMZM2G445384 or GRMZM2G115442 or GRMZM2G445384 or adh1 or GRMZM2G445384 or GRMZM2G156739 or GRMZM2G018251 or GRMZM2G316789 or GRMZM2G018251 or GRMZM2G374313 or GRMZM2G018251 or GRMZM2G097981 or GRMZM2G018251 or GRMZM2G000586 or GRMZM2G018251 or GRMZM2G403313 or GRMZM2G018251 or GRMZM2G152258 or GRMZM2G018251 or GRMZM2G358051 or GRMZM2G018251 or GRMZM2G135277 or GRMZM2G018251 or GRMZM2G118183 or GRMZM2G018251 or GRMZM2G416110 or GRMZM2G018251 or GRMZM2G099696 or GRMZM2G018251 or GRMZM2G025243 or GRMZM2G018251 or GRMZM2G059361 or GRMZM2G018251 or GRMZM5G853065 or GRMZM2G018251 or GRMZM2G141256 or GRMZM2G018251 or GRMZM2G128577 or GRMZM2G018251 or GRMZM2G308351 or GRMZM2G018251 or GRMZM2G109743 or GRMZM2G018251 or GRMZM2G053958 or GRMZM2G018251 or GRMZM2G147191 or GRMZM2G018251 or GRMZM2G076981 or GRMZM2G018251 or GRMZM2G006119 or GRMZM2G018251 or GRMZM2G025885 or GRMZM2G018251 or GRMZM2G018037 or GRMZM2G018251 or GRMZM2G041694 or GRMZM2G018251 or sca1 or GRMZM2G018251 or gpm720 or GRMZM2G018251 or GRMZM2G043602 or GRMZM2G018251 or GRMZM2G128146 or GRMZM2G018251 or gl8 or GRMZM2G018251 or fdh1 or GRMZM2G018251 or adh2 or GRMZM2G018251 or GRMZM2G047800 or GRMZM2G018251 or GRMZM2G087323 or GRMZM2G018251 or GRMZM2G149272 or GRMZM2G018251 or GRMZM2G005107 or GRMZM2G018251 or GRMZM2G065171 or GRMZM2G018251 or GRMZM2G108338 or GRMZM2G018251 or GRMZM2G351023 or GRMZM2G018251 or GRMZM2G069523 or GRMZM2G018251 or GRMZM2G003692 or GRMZM2G018251 or GRMZM2G308463 or GRMZM2G018251 or GRMZM2G066840 or GRMZM2G018251 or GRMZM2G154007 or GRMZM2G018251 or GRMZM2G397055 or GRMZM2G018251 or GRMZM2G141799 or GRMZM2G018251 or ts2 or GRMZM2G018251 or GRMZM2G464885 or GRMZM2G018251 or GRMZM2G152981 or GRMZM2G018251 or GRMZM2G152975 or GRMZM2G018251 or GRMZM2G115442 or GRMZM2G018251 or adh1 or GRMZM2G018251 or GRMZM2G156739 or GRMZM2G316789 or GRMZM2G374313 or GRMZM2G316789 or GRMZM2G097981 or GRMZM2G316789 or GRMZM2G000586 or GRMZM2G316789 or GRMZM2G403313 or GRMZM2G316789 or GRMZM2G152258 or GRMZM2G316789 or GRMZM2G358051 or GRMZM2G316789 or GRMZM2G135277 or GRMZM2G316789 or GRMZM2G118183 or GRMZM2G316789 or GRMZM2G416110 or GRMZM2G316789 or GRMZM2G099696 or GRMZM2G316789 or GRMZM2G025243 or GRMZM2G316789 or GRMZM2G059361 or GRMZM2G316789 or GRMZM5G853065 or GRMZM2G316789 or GRMZM2G141256 or GRMZM2G316789 or GRMZM2G128577 or GRMZM2G316789 or GRMZM2G308351 or GRMZM2G316789 or GRMZM2G109743 or GRMZM2G316789 or GRMZM2G053958 or GRMZM2G316789 or GRMZM2G147191 or GRMZM2G316789 or GRMZM2G076981 or GRMZM2G316789 or GRMZM2G006119 or GRMZM2G316789 or GRMZM2G025885 or GRMZM2G316789 or GRMZM2G018037 or GRMZM2G316789 or GRMZM2G041694 or GRMZM2G316789 or sca1 or GRMZM2G316789 or gpm720 or GRMZM2G316789 or GRMZM2G043602 or GRMZM2G316789 or GRMZM2G128146 or GRMZM2G316789 or gl8 or GRMZM2G316789 or fdh1 or GRMZM2G316789 or adh2 or GRMZM2G316789 or GRMZM2G047800 or GRMZM2G316789 or GRMZM2G087323 or GRMZM2G316789 or GRMZM2G149272 or GRMZM2G316789 or GRMZM2G005107 or GRMZM2G316789 or GRMZM2G065171 or GRMZM2G316789 or GRMZM2G108338 or GRMZM2G316789 or GRMZM2G351023 or GRMZM2G316789 or GRMZM2G069523 or GRMZM2G316789 or GRMZM2G003692 or GRMZM2G316789 or GRMZM2G308463 or GRMZM2G316789 or GRMZM2G066840 or GRMZM2G316789 or GRMZM2G154007 or GRMZM2G316789 or GRMZM2G397055 or GRMZM2G316789 or GRMZM2G141799 or GRMZM2G316789 or ts2 or GRMZM2G316789 or GRMZM2G464885 or GRMZM2G316789 or GRMZM2G152981 or GRMZM2G316789 or GRMZM2G152975 or GRMZM2G316789 or GRMZM2G115442 or GRMZM2G316789 or adh1 or GRMZM2G316789 or GRMZM2G156739 or GRMZM2G374313 or GRMZM2G097981 or GRMZM2G374313 or GRMZM2G000586 or GRMZM2G374313 or GRMZM2G403313 or GRMZM2G374313 or GRMZM2G152258 or GRMZM2G374313 or GRMZM2G358051 or GRMZM2G374313 or GRMZM2G135277 or GRMZM2G374313 or GRMZM2G118183 or GRMZM2G374313 or GRMZM2G416110 or GRMZM2G374313 or GRMZM2G099696 or GRMZM2G374313 or GRMZM2G025243 or GRMZM2G374313 or GRMZM2G059361 or GRMZM2G374313 or GRMZM5G853065 or GRMZM2G374313 or GRMZM2G141256 or GRMZM2G374313 or GRMZM2G128577 or GRMZM2G374313 or GRMZM2G308351 or GRMZM2G374313 or GRMZM2G109743 or GRMZM2G374313 or GRMZM2G053958 or GRMZM2G374313 or GRMZM2G147191 or GRMZM2G374313 or GRMZM2G076981 or GRMZM2G374313 or GRMZM2G006119 or GRMZM2G374313 or GRMZM2G025885 or GRMZM2G374313 or GRMZM2G018037 or GRMZM2G374313 or GRMZM2G041694 or GRMZM2G374313 or sca1 or GRMZM2G374313 or gpm720 or GRMZM2G374313 or GRMZM2G043602 or GRMZM2G374313 or GRMZM2G128146 or GRMZM2G374313 or gl8 or GRMZM2G374313 or fdh1 or GRMZM2G374313 or adh2 or GRMZM2G374313 or GRMZM2G047800 or GRMZM2G374313 or GRMZM2G087323 or GRMZM2G374313 or GRMZM2G149272 or GRMZM2G374313 or GRMZM2G005107 or GRMZM2G374313 or GRMZM2G065171 or GRMZM2G374313 or GRMZM2G108338 or GRMZM2G374313 or GRMZM2G351023 or GRMZM2G374313 or GRMZM2G069523 or GRMZM2G374313 or GRMZM2G003692 or GRMZM2G374313 or GRMZM2G308463 or GRMZM2G374313 or GRMZM2G066840 or GRMZM2G374313 or GRMZM2G154007 or GRMZM2G374313 or GRMZM2G397055 or GRMZM2G374313 or GRMZM2G141799 or GRMZM2G374313 or ts2 or GRMZM2G374313 or GRMZM2G464885 or GRMZM2G374313 or GRMZM2G152981 or GRMZM2G374313 or GRMZM2G152975 or GRMZM2G374313 or GRMZM2G115442 or GRMZM2G374313 or adh1 or GRMZM2G374313 or GRMZM2G156739 or GRMZM2G097981 or GRMZM2G000586 or GRMZM2G097981 or GRMZM2G403313 or GRMZM2G097981 or GRMZM2G152258 or GRMZM2G097981 or GRMZM2G358051 or GRMZM2G097981 or GRMZM2G135277 or GRMZM2G097981 or GRMZM2G118183 or GRMZM2G097981 or GRMZM2G416110 or GRMZM2G097981 or GRMZM2G099696 or GRMZM2G097981 or GRMZM2G025243 or GRMZM2G097981 or GRMZM2G059361 or GRMZM2G097981 or GRMZM5G853065 or GRMZM2G097981 or GRMZM2G141256 or GRMZM2G097981 or GRMZM2G128577 or GRMZM2G097981 or GRMZM2G308351 or GRMZM2G097981 or GRMZM2G109743 or GRMZM2G097981 or GRMZM2G053958 or GRMZM2G097981 or GRMZM2G147191 or GRMZM2G097981 or GRMZM2G076981 or GRMZM2G097981 or GRMZM2G006119 or GRMZM2G097981 or GRMZM2G025885 or GRMZM2G097981 or GRMZM2G018037 or GRMZM2G097981 or GRMZM2G041694 or GRMZM2G097981 or sca1 or GRMZM2G097981 or gpm720 or GRMZM2G097981 or GRMZM2G043602 or GRMZM2G097981 or GRMZM2G128146 or GRMZM2G097981 or gl8 or GRMZM2G097981 or fdh1 or GRMZM2G097981 or adh2 or GRMZM2G097981 or GRMZM2G047800 or GRMZM2G097981 or GRMZM2G087323 or GRMZM2G097981 or GRMZM2G149272 or GRMZM2G097981 or GRMZM2G005107 or GRMZM2G097981 or GRMZM2G065171 or GRMZM2G097981 or GRMZM2G108338 or GRMZM2G097981 or GRMZM2G351023 or GRMZM2G097981 or GRMZM2G069523 or GRMZM2G097981 or GRMZM2G003692 or GRMZM2G097981 or GRMZM2G308463 or GRMZM2G097981 or GRMZM2G066840 or GRMZM2G097981 or GRMZM2G154007 or GRMZM2G097981 or GRMZM2G397055 or GRMZM2G097981 or GRMZM2G141799 or GRMZM2G097981 or ts2 or GRMZM2G097981 or GRMZM2G464885 or GRMZM2G097981 or GRMZM2G152981 or GRMZM2G097981 or GRMZM2G152975 or GRMZM2G097981 or GRMZM2G115442 or GRMZM2G097981 or adh1 or GRMZM2G097981 or GRMZM2G156739 or GRMZM2G000586 or GRMZM2G403313 or GRMZM2G000586 or GRMZM2G152258 or GRMZM2G000586 or GRMZM2G358051 or GRMZM2G000586 or GRMZM2G135277 or GRMZM2G000586 or GRMZM2G118183 or GRMZM2G000586 or GRMZM2G416110 or GRMZM2G000586 or GRMZM2G099696 or GRMZM2G000586 or GRMZM2G025243 or GRMZM2G000586 or GRMZM2G059361 or GRMZM2G000586 or GRMZM5G853065 or GRMZM2G000586 or GRMZM2G141256 or GRMZM2G000586 or GRMZM2G128577 or GRMZM2G000586 or GRMZM2G308351 or GRMZM2G000586 or GRMZM2G109743 or GRMZM2G000586 or GRMZM2G053958 or GRMZM2G000586 or GRMZM2G147191 or GRMZM2G000586 or GRMZM2G076981 or GRMZM2G000586 or GRMZM2G006119 or GRMZM2G000586 or GRMZM2G025885 or GRMZM2G000586 or GRMZM2G018037 or GRMZM2G000586 or GRMZM2G041694 or GRMZM2G000586 or sca1 or GRMZM2G000586 or gpm720 or GRMZM2G000586 or GRMZM2G043602 or GRMZM2G000586 or GRMZM2G128146 or GRMZM2G000586 or gl8 or GRMZM2G000586 or fdh1 or GRMZM2G000586 or adh2 or GRMZM2G000586 or GRMZM2G047800 or GRMZM2G000586 or GRMZM2G087323 or GRMZM2G000586 or GRMZM2G149272 or GRMZM2G000586 or GRMZM2G005107 or GRMZM2G000586 or GRMZM2G065171 or GRMZM2G000586 or GRMZM2G108338 or GRMZM2G000586 or GRMZM2G351023 or GRMZM2G000586 or GRMZM2G069523 or GRMZM2G000586 or GRMZM2G003692 or GRMZM2G000586 or GRMZM2G308463 or GRMZM2G000586 or GRMZM2G066840 or GRMZM2G000586 or GRMZM2G154007 or GRMZM2G000586 or GRMZM2G397055 or GRMZM2G000586 or GRMZM2G141799 or GRMZM2G000586 or ts2 or GRMZM2G000586 or GRMZM2G464885 or GRMZM2G000586 or GRMZM2G152981 or GRMZM2G000586 or GRMZM2G152975 or GRMZM2G000586 or GRMZM2G115442 or GRMZM2G000586 or adh1 or GRMZM2G000586 or GRMZM2G156739 or GRMZM2G403313 or GRMZM2G152258 or GRMZM2G403313 or GRMZM2G358051 or GRMZM2G403313 or GRMZM2G135277 or GRMZM2G403313 or GRMZM2G118183 or GRMZM2G403313 or GRMZM2G416110 or GRMZM2G403313 or GRMZM2G099696 or GRMZM2G403313 or GRMZM2G025243 or GRMZM2G403313 or GRMZM2G059361 or GRMZM2G403313 or GRMZM5G853065 or GRMZM2G403313 or GRMZM2G141256 or GRMZM2G403313 or GRMZM2G128577 or GRMZM2G403313 or GRMZM2G308351 or GRMZM2G403313 or GRMZM2G109743 or GRMZM2G403313 or GRMZM2G053958 or GRMZM2G403313 or GRMZM2G147191 or GRMZM2G403313 or GRMZM2G076981 or GRMZM2G403313 or GRMZM2G006119 or GRMZM2G403313 or GRMZM2G025885 or GRMZM2G403313 or GRMZM2G018037 or GRMZM2G403313 or GRMZM2G041694 or GRMZM2G403313 or sca1 or GRMZM2G403313 or gpm720 or GRMZM2G403313 or GRMZM2G043602 or GRMZM2G403313 or GRMZM2G128146 or GRMZM2G403313 or gl8 or GRMZM2G403313 or fdh1 or GRMZM2G403313 or adh2 or GRMZM2G403313 or GRMZM2G047800 or GRMZM2G403313 or GRMZM2G087323 or GRMZM2G403313 or GRMZM2G149272 or GRMZM2G403313 or GRMZM2G005107 or GRMZM2G403313 or GRMZM2G065171 or GRMZM2G403313 or GRMZM2G108338 or GRMZM2G403313 or GRMZM2G351023 or GRMZM2G403313 or GRMZM2G069523 or GRMZM2G403313 or GRMZM2G003692 or GRMZM2G403313 or GRMZM2G308463 or GRMZM2G403313 or GRMZM2G066840 or GRMZM2G403313 or GRMZM2G154007 or GRMZM2G403313 or GRMZM2G397055 or GRMZM2G403313 or GRMZM2G141799 or GRMZM2G403313 or ts2 or GRMZM2G403313 or GRMZM2G464885 or GRMZM2G403313 or GRMZM2G152981 or GRMZM2G403313 or GRMZM2G152975 or GRMZM2G403313 or GRMZM2G115442 or GRMZM2G403313 or adh1 or GRMZM2G403313 or GRMZM2G156739 or GRMZM2G152258 or GRMZM2G358051 or GRMZM2G152258 or GRMZM2G135277 or GRMZM2G152258 or GRMZM2G118183 or GRMZM2G152258 or GRMZM2G416110 or GRMZM2G152258 or GRMZM2G099696 or GRMZM2G152258 or GRMZM2G025243 or GRMZM2G152258 or GRMZM2G059361 or GRMZM2G152258 or GRMZM5G853065 or GRMZM2G152258 or GRMZM2G141256 or GRMZM2G152258 or GRMZM2G128577 or GRMZM2G152258 or GRMZM2G308351 or GRMZM2G152258 or GRMZM2G109743 or GRMZM2G152258 or GRMZM2G053958 or GRMZM2G152258 or GRMZM2G147191 or GRMZM2G152258 or GRMZM2G076981 or GRMZM2G152258 or GRMZM2G006119 or GRMZM2G152258 or GRMZM2G025885 or GRMZM2G152258 or GRMZM2G018037 or GRMZM2G152258 or GRMZM2G041694 or GRMZM2G152258 or sca1 or GRMZM2G152258 or gpm720 or GRMZM2G152258 or GRMZM2G043602 or GRMZM2G152258 or GRMZM2G128146 or GRMZM2G152258 or gl8 or GRMZM2G152258 or fdh1 or GRMZM2G152258 or adh2 or GRMZM2G152258 or GRMZM2G047800 or GRMZM2G152258 or GRMZM2G087323 or GRMZM2G152258 or GRMZM2G149272 or GRMZM2G152258 or GRMZM2G005107 or GRMZM2G152258 or GRMZM2G065171 or GRMZM2G152258 or GRMZM2G108338 or GRMZM2G152258 or GRMZM2G351023 or GRMZM2G152258 or GRMZM2G069523 or GRMZM2G152258 or GRMZM2G003692 or GRMZM2G152258 or GRMZM2G308463 or GRMZM2G152258 or GRMZM2G066840 or GRMZM2G152258 or GRMZM2G154007 or GRMZM2G152258 or GRMZM2G397055 or GRMZM2G152258 or GRMZM2G141799 or GRMZM2G152258 or ts2 or GRMZM2G152258 or GRMZM2G464885 or GRMZM2G152258 or GRMZM2G152981 or GRMZM2G152258 or GRMZM2G152975 or GRMZM2G152258 or GRMZM2G115442 or GRMZM2G152258 or adh1 or GRMZM2G152258 or GRMZM2G156739 or GRMZM2G358051 or GRMZM2G135277 or GRMZM2G358051 or GRMZM2G118183 or GRMZM2G358051 or GRMZM2G416110 or GRMZM2G358051 or GRMZM2G099696 or GRMZM2G358051 or GRMZM2G025243 or GRMZM2G358051 or GRMZM2G059361 or GRMZM2G358051 or GRMZM5G853065 or GRMZM2G358051 or GRMZM2G141256 or GRMZM2G358051 or GRMZM2G128577 or GRMZM2G358051 or GRMZM2G308351 or GRMZM2G358051 or GRMZM2G109743 or GRMZM2G358051 or GRMZM2G053958 or GRMZM2G358051 or GRMZM2G147191 or GRMZM2G358051 or GRMZM2G076981 or GRMZM2G358051 or GRMZM2G006119 or GRMZM2G358051 or GRMZM2G025885 or GRMZM2G358051 or GRMZM2G018037 or GRMZM2G358051 or GRMZM2G041694 or GRMZM2G358051 or sca1 or GRMZM2G358051 or gpm720 or GRMZM2G358051 or GRMZM2G043602 or GRMZM2G358051 or GRMZM2G128146 or GRMZM2G358051 or gl8 or GRMZM2G358051 or fdh1 or GRMZM2G358051 or adh2 or GRMZM2G358051 or GRMZM2G047800 or GRMZM2G358051 or GRMZM2G087323 or GRMZM2G358051 or GRMZM2G149272 or GRMZM2G358051 or GRMZM2G005107 or GRMZM2G358051 or GRMZM2G065171 or GRMZM2G358051 or GRMZM2G108338 or GRMZM2G358051 or GRMZM2G351023 or GRMZM2G358051 or GRMZM2G069523 or GRMZM2G358051 or GRMZM2G003692 or GRMZM2G358051 or GRMZM2G308463 or GRMZM2G358051 or GRMZM2G066840 or GRMZM2G358051 or GRMZM2G154007 or GRMZM2G358051 or GRMZM2G397055 or GRMZM2G358051 or GRMZM2G141799 or GRMZM2G358051 or ts2 or GRMZM2G358051 or GRMZM2G464885 or GRMZM2G358051 or GRMZM2G152981 or GRMZM2G358051 or GRMZM2G152975 or GRMZM2G358051 or GRMZM2G115442 or GRMZM2G358051 or adh1 or GRMZM2G358051 or GRMZM2G156739 or GRMZM2G135277 or GRMZM2G118183 or GRMZM2G135277 or GRMZM2G416110 or GRMZM2G135277 or GRMZM2G099696 or GRMZM2G135277 or GRMZM2G025243 or GRMZM2G135277 or GRMZM2G059361 or GRMZM2G135277 or GRMZM5G853065 or GRMZM2G135277 or GRMZM2G141256 or GRMZM2G135277 or GRMZM2G128577 or GRMZM2G135277 or GRMZM2G308351 or GRMZM2G135277 or GRMZM2G109743 or GRMZM2G135277 or GRMZM2G053958 or GRMZM2G135277 or GRMZM2G147191 or GRMZM2G135277 or GRMZM2G076981 or GRMZM2G135277 or GRMZM2G006119 or GRMZM2G135277 or GRMZM2G025885 or GRMZM2G135277 or GRMZM2G018037 or GRMZM2G135277 or GRMZM2G041694 or GRMZM2G135277 or sca1 or GRMZM2G135277 or gpm720 or GRMZM2G135277 or GRMZM2G043602 or GRMZM2G135277 or GRMZM2G128146 or GRMZM2G135277 or gl8 or GRMZM2G135277 or fdh1 or GRMZM2G135277 or adh2 or GRMZM2G135277 or GRMZM2G047800 or GRMZM2G135277 or GRMZM2G087323 or GRMZM2G135277 or GRMZM2G149272 or GRMZM2G135277 or GRMZM2G005107 or GRMZM2G135277 or GRMZM2G065171 or GRMZM2G135277 or GRMZM2G108338 or GRMZM2G135277 or GRMZM2G351023 or GRMZM2G135277 or GRMZM2G069523 or GRMZM2G135277 or GRMZM2G003692 or GRMZM2G135277 or GRMZM2G308463 or GRMZM2G135277 or GRMZM2G066840 or GRMZM2G135277 or GRMZM2G154007 or GRMZM2G135277 or GRMZM2G397055 or GRMZM2G135277 or GRMZM2G141799 or GRMZM2G135277 or ts2 or GRMZM2G135277 or GRMZM2G464885 or GRMZM2G135277 or GRMZM2G152981 or GRMZM2G135277 or GRMZM2G152975 or GRMZM2G135277 or GRMZM2G115442 or GRMZM2G135277 or adh1 or GRMZM2G135277 or GRMZM2G156739 or GRMZM2G118183 or GRMZM2G416110 or GRMZM2G118183 or GRMZM2G099696 or GRMZM2G118183 or GRMZM2G025243 or GRMZM2G118183 or GRMZM2G059361 or GRMZM2G118183 or GRMZM5G853065 or GRMZM2G118183 or GRMZM2G141256 or GRMZM2G118183 or GRMZM2G128577 or GRMZM2G118183 or GRMZM2G308351 or GRMZM2G118183 or GRMZM2G109743 or GRMZM2G118183 or GRMZM2G053958 or GRMZM2G118183 or GRMZM2G147191 or GRMZM2G118183 or GRMZM2G076981 or GRMZM2G118183 or GRMZM2G006119 or GRMZM2G118183 or GRMZM2G025885 or GRMZM2G118183 or GRMZM2G018037 or GRMZM2G118183 or GRMZM2G041694 or GRMZM2G118183 or sca1 or GRMZM2G118183 or gpm720 or GRMZM2G118183 or GRMZM2G043602 or GRMZM2G118183 or GRMZM2G128146 or GRMZM2G118183 or gl8 or GRMZM2G118183 or fdh1 or GRMZM2G118183 or adh2 or GRMZM2G118183 or GRMZM2G047800 or GRMZM2G118183 or GRMZM2G087323 or GRMZM2G118183 or GRMZM2G149272 or GRMZM2G118183 or GRMZM2G005107 or GRMZM2G118183 or GRMZM2G065171 or GRMZM2G118183 or GRMZM2G108338 or GRMZM2G118183 or GRMZM2G351023 or GRMZM2G118183 or GRMZM2G069523 or GRMZM2G118183 or GRMZM2G003692 or GRMZM2G118183 or GRMZM2G308463 or GRMZM2G118183 or GRMZM2G066840 or GRMZM2G118183 or GRMZM2G154007 or GRMZM2G118183 or GRMZM2G397055 or GRMZM2G118183 or GRMZM2G141799 or GRMZM2G118183 or ts2 or GRMZM2G118183 or GRMZM2G464885 or GRMZM2G118183 or GRMZM2G152981 or GRMZM2G118183 or GRMZM2G152975 or GRMZM2G118183 or GRMZM2G115442 or GRMZM2G118183 or adh1 or GRMZM2G118183 or GRMZM2G156739 or GRMZM2G416110 or GRMZM2G099696 or GRMZM2G416110 or GRMZM2G025243 or GRMZM2G416110 or GRMZM2G059361 or GRMZM2G416110 or GRMZM5G853065 or GRMZM2G416110 or GRMZM2G141256 or GRMZM2G416110 or GRMZM2G128577 or GRMZM2G416110 or GRMZM2G308351 or GRMZM2G416110 or GRMZM2G109743 or GRMZM2G416110 or GRMZM2G053958 or GRMZM2G416110 or GRMZM2G147191 or GRMZM2G416110 or GRMZM2G076981 or GRMZM2G416110 or GRMZM2G006119 or GRMZM2G416110 or GRMZM2G025885 or GRMZM2G416110 or GRMZM2G018037 or GRMZM2G416110 or GRMZM2G041694 or GRMZM2G416110 or sca1 or GRMZM2G416110 or gpm720 or GRMZM2G416110 or GRMZM2G043602 or GRMZM2G416110 or GRMZM2G128146 or GRMZM2G416110 or gl8 or GRMZM2G416110 or fdh1 or GRMZM2G416110 or adh2 or GRMZM2G416110 or GRMZM2G047800 or GRMZM2G416110 or GRMZM2G087323 or GRMZM2G416110 or GRMZM2G149272 or GRMZM2G416110 or GRMZM2G005107 or GRMZM2G416110 or GRMZM2G065171 or GRMZM2G416110 or GRMZM2G108338 or GRMZM2G416110 or GRMZM2G351023 or GRMZM2G416110 or GRMZM2G069523 or GRMZM2G416110 or GRMZM2G003692 or GRMZM2G416110 or GRMZM2G308463 or GRMZM2G416110 or GRMZM2G066840 or GRMZM2G416110 or GRMZM2G154007 or GRMZM2G416110 or GRMZM2G397055 or GRMZM2G416110 or GRMZM2G141799 or GRMZM2G416110 or ts2 or GRMZM2G416110 or GRMZM2G464885 or GRMZM2G416110 or GRMZM2G152981 or GRMZM2G416110 or GRMZM2G152975 or GRMZM2G416110 or GRMZM2G115442 or GRMZM2G416110 or adh1 or GRMZM2G416110 or GRMZM2G156739 or GRMZM2G099696 or GRMZM2G025243 or GRMZM2G099696 or GRMZM2G059361 or GRMZM2G099696 or GRMZM5G853065 or GRMZM2G099696 or GRMZM2G141256 or GRMZM2G099696 or GRMZM2G128577 or GRMZM2G099696 or GRMZM2G308351 or GRMZM2G099696 or GRMZM2G109743 or GRMZM2G099696 or GRMZM2G053958 or GRMZM2G099696 or GRMZM2G147191 or GRMZM2G099696 or GRMZM2G076981 or GRMZM2G099696 or GRMZM2G006119 or GRMZM2G099696 or GRMZM2G025885 or GRMZM2G099696 or GRMZM2G018037 or GRMZM2G099696 or GRMZM2G041694 or GRMZM2G099696 or sca1 or GRMZM2G099696 or gpm720 or GRMZM2G099696 or GRMZM2G043602 or GRMZM2G099696 or GRMZM2G128146 or GRMZM2G099696 or gl8 or GRMZM2G099696 or fdh1 or GRMZM2G099696 or adh2 or GRMZM2G099696 or GRMZM2G047800 or GRMZM2G099696 or GRMZM2G087323 or GRMZM2G099696 or GRMZM2G149272 or GRMZM2G099696 or GRMZM2G005107 or GRMZM2G099696 or GRMZM2G065171 or GRMZM2G099696 or GRMZM2G108338 or GRMZM2G099696 or GRMZM2G351023 or GRMZM2G099696 or GRMZM2G069523 or GRMZM2G099696 or GRMZM2G003692 or GRMZM2G099696 or GRMZM2G308463 or GRMZM2G099696 or GRMZM2G066840 or GRMZM2G099696 or GRMZM2G154007 or GRMZM2G099696 or GRMZM2G397055 or GRMZM2G099696 or GRMZM2G141799 or GRMZM2G099696 or ts2 or GRMZM2G099696 or GRMZM2G464885 or GRMZM2G099696 or GRMZM2G152981 or GRMZM2G099696 or GRMZM2G152975 or GRMZM2G099696 or GRMZM2G115442 or GRMZM2G099696 or adh1 or GRMZM2G099696 or GRMZM2G156739 or GRMZM2G025243 or GRMZM2G059361 or GRMZM2G025243 or GRMZM5G853065 or GRMZM2G025243 or GRMZM2G141256 or GRMZM2G025243 or GRMZM2G128577 or GRMZM2G025243 or GRMZM2G308351 or GRMZM2G025243 or GRMZM2G109743 or GRMZM2G025243 or GRMZM2G053958 or GRMZM2G025243 or GRMZM2G147191 or GRMZM2G025243 or GRMZM2G076981 or GRMZM2G025243 or GRMZM2G006119 or GRMZM2G025243 or GRMZM2G025885 or GRMZM2G025243 or GRMZM2G018037 or GRMZM2G025243 or GRMZM2G041694 or GRMZM2G025243 or sca1 or GRMZM2G025243 or gpm720 or GRMZM2G025243 or GRMZM2G043602 or GRMZM2G025243 or GRMZM2G128146 or GRMZM2G025243 or gl8 or GRMZM2G025243 or fdh1 or GRMZM2G025243 or adh2 or GRMZM2G025243 or GRMZM2G047800 or GRMZM2G025243 or GRMZM2G087323 or GRMZM2G025243 or GRMZM2G149272 or GRMZM2G025243 or GRMZM2G005107 or GRMZM2G025243 or GRMZM2G065171 or GRMZM2G025243 or GRMZM2G108338 or GRMZM2G025243 or GRMZM2G351023 or GRMZM2G025243 or GRMZM2G069523 or GRMZM2G025243 or GRMZM2G003692 or GRMZM2G025243 or GRMZM2G308463 or GRMZM2G025243 or GRMZM2G066840 or GRMZM2G025243 or GRMZM2G154007 or GRMZM2G025243 or GRMZM2G397055 or GRMZM2G025243 or GRMZM2G141799 or GRMZM2G025243 or ts2 or GRMZM2G025243 or GRMZM2G464885 or GRMZM2G025243 or GRMZM2G152981 or GRMZM2G025243 or GRMZM2G152975 or GRMZM2G025243 or GRMZM2G115442 or GRMZM2G025243 or adh1 or GRMZM2G025243 or GRMZM2G156739 or GRMZM2G059361 or GRMZM5G853065 or GRMZM2G059361 or GRMZM2G141256 or GRMZM2G059361 or GRMZM2G128577 or GRMZM2G059361 or GRMZM2G308351 or GRMZM2G059361 or GRMZM2G109743 or GRMZM2G059361 or GRMZM2G053958 or GRMZM2G059361 or GRMZM2G147191 or GRMZM2G059361 or GRMZM2G076981 or GRMZM2G059361 or GRMZM2G006119 or GRMZM2G059361 or GRMZM2G025885 or GRMZM2G059361 or GRMZM2G018037 or GRMZM2G059361 or GRMZM2G041694 or GRMZM2G059361 or sca1 or GRMZM2G059361 or gpm720 or GRMZM2G059361 or GRMZM2G043602 or GRMZM2G059361 or GRMZM2G128146 or GRMZM2G059361 or gl8 or GRMZM2G059361 or fdh1 or GRMZM2G059361 or adh2 or GRMZM2G059361 or GRMZM2G047800 or GRMZM2G059361 or GRMZM2G087323 or GRMZM2G059361 or GRMZM2G149272 or GRMZM2G059361 or GRMZM2G005107 or GRMZM2G059361 or GRMZM2G065171 or GRMZM2G059361 or GRMZM2G108338 or GRMZM2G059361 or GRMZM2G351023 or GRMZM2G059361 or GRMZM2G069523 or GRMZM2G059361 or GRMZM2G003692 or GRMZM2G059361 or GRMZM2G308463 or GRMZM2G059361 or GRMZM2G066840 or GRMZM2G059361 or GRMZM2G154007 or GRMZM2G059361 or GRMZM2G397055 or GRMZM2G059361 or GRMZM2G141799 or GRMZM2G059361 or ts2 or GRMZM2G059361 or GRMZM2G464885 or GRMZM2G059361 or GRMZM2G152981 or GRMZM2G059361 or GRMZM2G152975 or GRMZM2G059361 or GRMZM2G115442 or GRMZM2G059361 or adh1 or GRMZM2G059361 or GRMZM2G156739 or GRMZM5G853065 or GRMZM2G141256 or GRMZM5G853065 or GRMZM2G128577 or GRMZM5G853065 or GRMZM2G308351 or GRMZM5G853065 or GRMZM2G109743 or GRMZM5G853065 or GRMZM2G053958 or GRMZM5G853065 or GRMZM2G147191 or GRMZM5G853065 or GRMZM2G076981 or GRMZM5G853065 or GRMZM2G006119 or GRMZM5G853065 or GRMZM2G025885 or GRMZM5G853065 or GRMZM2G018037 or GRMZM5G853065 or GRMZM2G041694 or GRMZM5G853065 or sca1 or GRMZM5G853065 or gpm720 or GRMZM5G853065 or GRMZM2G043602 or GRMZM5G853065 or GRMZM2G128146 or GRMZM5G853065 or gl8 or GRMZM5G853065 or fdh1 or GRMZM5G853065 or adh2 or GRMZM5G853065 or GRMZM2G047800 or GRMZM5G853065 or GRMZM2G087323 or GRMZM5G853065 or GRMZM2G149272 or GRMZM5G853065 or GRMZM2G005107 or GRMZM5G853065 or GRMZM2G065171 or GRMZM5G853065 or GRMZM2G108338 or GRMZM5G853065 or GRMZM2G351023 or GRMZM5G853065 or GRMZM2G069523 or GRMZM5G853065 or GRMZM2G003692 or GRMZM5G853065 or GRMZM2G308463 or GRMZM5G853065 or GRMZM2G066840 or GRMZM5G853065 or GRMZM2G154007 or GRMZM5G853065 or GRMZM2G397055 or GRMZM5G853065 or GRMZM2G141799 or GRMZM5G853065 or ts2 or GRMZM5G853065 or GRMZM2G464885 or GRMZM5G853065 or GRMZM2G152981 or GRMZM5G853065 or GRMZM2G152975 or GRMZM5G853065 or GRMZM2G115442 or GRMZM5G853065 or adh1 or GRMZM5G853065 or GRMZM2G156739 or GRMZM2G141256 or GRMZM2G128577 or GRMZM2G141256 or GRMZM2G308351 or GRMZM2G141256 or

(continued) GRMZM2G109743 or GRMZM2G141256 or GRMZM2G053958 or GRMZM2G141256 or GRMZM2G147191 or GRMZM2G141256 or GRMZM2G076981 or GRMZM2G141256 or GRMZM2G006119 or GRMZM2G141256 or GRMZM2G025885 or GRMZM2G141256 or GRMZM2G018037 or GRMZM2G141256 or GRMZM2G041694 or GRMZM2G141256 or sca1 or GRMZM2G141256 or gpm720 or GRMZM2G141256 or GRMZM2G043602 or GRMZM2G141256 or GRMZM2G128146 or GRMZM2G141256 or gl8 or GRMZM2G141256 or fdh1 or GRMZM2G141256 or adh2 or GRMZM2G141256 or GRMZM2G047800 or GRMZM2G141256 or GRMZM2G087323 or GRMZM2G141256 or GRMZM2G149272 or GRMZM2G141256 or GRMZM2G005107 or GRMZM2G141256 or GRMZM2G065171 or GRMZM2G141256 or GRMZM2G108338 or GRMZM2G141256 or GRMZM2G351023 or GRMZM2G141256 or GRMZM2G069523 or GRMZM2G141256 or GRMZM2G003692 or GRMZM2G141256 or GRMZM2G308463 or GRMZM2G141256 or GRMZM2G066840 or GRMZM2G141256 or GRMZM2G154007 or GRMZM2G141256 or GRMZM2G397055 or GRMZM2G141256 or GRMZM2G141799 or GRMZM2G141256 or ts2 or GRMZM2G141256